Aromatic Compounds Degradation, B Ketoadipate pathway in an organism or community that the file does not name
Subsystem of 778_or_mb1_mdr_rdr_dp_mb2_lib_bz_fix (JorgeAEP/JorgeEspejel_MasterThesis), a genome-scale metabolic model of an organism or community that the file does not name. It holds 13 reactions and 19 genes.
The model file names no subsystems; reactions are grouped by the subsystem or pathway that their identifiers have in BiGG, VMH, KEGG or MetaCyc, so a group may be only a fragment of its pathway.

reaction | equation | compartment | EC | gene rule | PMID
4 hydroxybenzoate NADPHoxygen oxidoreductase  3 hydroxylating | 4-Hydroxybenzoate + H+ + NADPH + O2 → 3,4-Dihydroxybenzoate + H2O + NADP+ | cytosol | 1.14.13.2, 1.14.13.33 | CMBLPF_04308 | -
Protocatechuate 3 4 dioxygenase | 3,4-Dihydroxybenzoate + O2 → Cis,cis-Butadiene-1,2,4-tricarboxylate + 2 H+ | cytosol | 1.13.11.3 | CMBLPF_02796 and CMBLPF_02797 | -
3 carboxy cis cis muconate cycloisomerase | H+ + Cis,cis-Butadiene-1,2,4-tricarboxylate → 4-Carboxymuconolactone | cytosol | 5.5.1.2 | CMBLPF_05529 | -
4-CARBOXYMUCONOLACTONE-DECARBOXYLASE-RXN | H+ + 4-Carboxymuconolactone → CO2 + 5-Oxo-4,5-dihydrofuran-2-acetate | cytosol | 4.1.1.44 | CMBLPF_02795 or CMBLPF_05350 | -
Mucolactone isomerase | Mucolactone ⇌ 5-Oxo-4,5-dihydrofuran-2-acetate | cytosol | 5.3.3.4 | CMBLPF_04791 | -
3-oxoadipate enol-lactone hydrolase | 5-Oxo-4,5-dihydrofuran-2-acetate + H2O → 3-Oxoadipate + H+ | cytosol | 3.1.1.24 | CMBLPF_01112 or CMBLPF_04784 | -
3-oxoadipate CoA-transferase | 3-Oxoadipate + Succinyl-CoA → 3-Oxoadipyl-CoA + Succinate | cytosol | 2.8.3.6 | CMBLPF_06113 and CMBLPF_06114 | -
Benzoate 1,2-dioxygenase | Benzoate + H+ + NADH + O2 → Cis-1,2-Dihydroxycyclohexa-3,5-diene-1-carboxylate + NAD+ | cytosol | 1.14.12.10 | CMBLPF_04787 and CMBLPF_04788 and CMBLPF_04789 | -
1,2-dihydrodihydroxybenzoate dehydrogenase | Cis-1,2-Dihydroxycyclohexa-3,5-diene-1-carboxylate + NAD+ → Catechol + CO2 + NADH | cytosol | 1.3.1.25 | CMBLPF_04786 | -
Catechol 1,2-dioxygenase; | Catechol + O2 → Cis,cis-Muconate + 2 H+ | cytosol | 1.13.11.1 | CMBLPF_04790 | -
Muconate cycloisomerase | Cis,cis-Muconate + H+ ⇌ Mucolactone | cytosol | 5.5.1.1 | CMBLPF_04792 | -
Dehydroshikimate dehydratase | 3-Dehydroshikimate → 3,4-Dihydroxybenzoate + H2O | cytosol | 4.2.1.118 | CMBLPF_03801 | -
Vanillateoxygen oxidoreductase  demethylating | H+ + NADH + O2 + Vanillate → 3,4-Dihydroxybenzoate + Formaldehyde + H2O + NAD+ | cytosol | 1.14.13.82 | CMBLPF_06268 | -

Genes: CMBLPF_06113, CMBLPF_06114, CMBLPF_02795, CMBLPF_05350, CMBLPF_04308, CMBLPF_04787, CMBLPF_04788, CMBLPF_04789, CMBLPF_04786, CMBLPF_04790, CMBLPF_03801, CMBLPF_04792, CMBLPF_05529, CMBLPF_04791, CMBLPF_01112, CMBLPF_04784, CMBLPF_02796, CMBLPF_02797, CMBLPF_06268